Styrene degradation - Bacillus mycoides KBAB4
KEGG pathway bwe00643
Organism: Bacillus mycoides KBAB4 (Prokaryotes > Bacteria > Bacilli > Bacillus)
Projected from a reference pathway through KEGG orthologs, so not all of it need apply to this organism.
Class: Metabolism > Xenobiotics biodegradation and metabolism

Reactions:
- Homogentisate => 4-Maleylacetoacetate. Homogentisate + Oxygen <=> 4-Maleylacetoacetate (R02519, EC 1.13.11.5). Catalysed by homogentisate 1,2-dioxygenase: BcerKBAB4_0221.
- Acrylamide => Acrylic acid. Acrylic acid + Ammonia <=> Acrylamide + H2O (R05551, EC 3.5.1.4). Catalysed by amidase: BcerKBAB4_1921, BcerKBAB4_1796, BcerKBAB4_2541.
- 3-Vinylcatechol => 2-Hydroxy-6-oxoocta-2,4,7-trienoate. 3-Vinylcatechol + Oxygen <=> 2-Hydroxy-6-oxoocta-2,4,7-trienoate (R05404, EC 1.13.11.2). Catalysed by catechol 2,3-dioxygenase: BcerKBAB4_4207, BcerKBAB4_3232.
- 2-Phenylacetamide => Phenylacetic acid. 2-Phenylacetamide + H2O <=> Phenylacetic acid + Ammonia (R02540, EC 3.5.1.4). Catalysed by amidase: BcerKBAB4_1921, BcerKBAB4_1796, BcerKBAB4_2541.
